Stanieria-Cyanosphaera (paromita98/RECONSTRUCTION-OF-GENOME-SCALE-METABOLIC-MODEL): guanosine deoxyribonucleotides de novo biosynthesis I
Organism: Stanieria cyanosphaera
17 reactions and 2 genes.

1. ATP:2'-deoxy-5-hydroxymethylcytidine-5'-diphosphate phosphotransferase, EC 2.7.4.6
   ATP + 2'-Deoxy-5-hydroxymethylcytidine-5'-diphosphate <-> ADP + 2'-Deoxy-5-hydroxymethylcytidine-5'-triphosphate  (cytosol)
   KEGG R00139; MetaNetX MNXR106405

2. ATP:UDP phosphotransferase, EC 2.7.4.6
   ATP + UDP <-> ADP + UTP  (cytosol)
   KEGG R00156; MetaNetX MNXR101935

3. ATP:GDP phosphotransferase, EC 2.7.4.6
   ATP + GDP <-> ADP + GTP  (cytosol)
   KEGG R00330; MetaNetX MNXR96119

4. ATP:nucleoside-diphosphate phosphotransferase, EC 2.7.4.6
   ATP + NDP <-> ADP + NTP  (cytosol)
   KEGG R00331; MetaNetX MNXR106478

5. ATP:CDP phosphotransferase, EC 2.7.4.6
   ATP + CDP <-> ADP + CTP  (cytosol)
   KEGG R00570; MetaNetX MNXR101936

6. ATP:IDP phosphotransferase, EC 2.7.4.6
   ATP + IDP <-> ADP + ITP  (cytosol)
   KEGG R00722; MetaNetX MNXR101941

7. ATP:dTDP phosphotransferase, EC 2.7.4.6
   ATP + dTDP <-> ADP + TTP  (cytosol)
   KEGG R02093; MetaNetX MNXR101937

8. ATP:dIDP phosphotransferase, EC 2.7.4.6
   ATP + dIDP <-> ADP + dITP  (cytosol)
   KEGG R03530; MetaNetX MNXR101934

9. ATP:dADP phosphotransferase, EC 2.7.4.6
   ATP + dADP <-> ADP + dATP  (cytosol)
   KEGG R01137; MetaNetX MNXR101940

10. ATP:dGDP phosphotransferase, EC 2.7.4.6
   ATP + dGDP <-> ADP + dGTP  (cytosol)
   KEGG R01857; MetaNetX MNXR96118

11. ATP:dCDP phosphotransferase, EC 2.7.4.6
   ATP + dCDP <-> ADP + dCTP  (cytosol)
   KEGG R02326; MetaNetX MNXR101939

12. ATP:dUDP phosphotransferase, EC 2.7.4.6
   ATP + dUDP <-> ADP + dUTP  (cytosol)
   KEGG R02331; MetaNetX MNXR101938

13. 2'-Deoxyadenosine 5'-diphosphate:oxidized-thioredoxin 2'-oxidoreductase, EC 1.17.4.1
   ADP + trdrd -> H2O + dADP + trdox  (cytosol)
   Genes: NC_019748_1_3769326_3771527 and NC_019748_1_3772495_3773493
   KEGG R02017; MetaNetX MNXR104060

14. 2'-Deoxyribonucleoside diphosphate:oxidized-thioredoxin 2'-oxidoreductase, EC 1.17.4.1
   H2O + trdox + 2'-Deoxyribonucleoside diphosphate <-> trdrd + Ribonucleoside diphosphate  (cytosol)
   Genes: NC_019748_1_3769326_3771527 and NC_019748_1_3772495_3773493
   KEGG R04294; MetaNetX MNXR108790

15. 2'-Deoxyguanosine 5'-diphosphate:oxidized-thioredoxin 2'-oxidoreductase, EC 1.17.4.1
   GDP + trdrd -> H2O + dGDP + trdox  (cytosol)
   Genes: NC_019748_1_3769326_3771527 and NC_019748_1_3772495_3773493
   KEGG R02019; MetaNetX MNXR104062

16. 2'-Deoxyuridine 5'-diphosphate:oxidized-thioredoxin 2'-oxidoreductase, EC 1.17.4.1
   UDP + trdrd -> H2O + dUDP + trdox  (cytosol)
   Genes: NC_019748_1_3769326_3771527 and NC_019748_1_3772495_3773493
   KEGG R02018; MetaNetX MNXR104066

17. 2'-Deoxycytidine diphosphate:oxidized-thioredoxin 2'-oxidoreductase, EC 1.17.4.1
   CDP + trdrd -> H2O + dCDP + trdox  (cytosol)
   Genes: NC_019748_1_3769326_3771527 and NC_019748_1_3772495_3773493
   KEGG R02024; MetaNetX MNXR104064